PWY-8346 in Phaeodactylum tricornutum
Subsystem of 16bestgem Phaeodactylum tricornutum, a genome-scale metabolic model of Phaeodactylum tricornutum. It holds 3 reactions and 5 genes.

- 4-aminobutanoate + 2-oxoglutarate <=> L-glutamate + succinate semialdehyde in the cytosol. 4-Aminobutanoate:2-oxoglutarate aminotransferase, encoded by PHATR_52110.
- succinate semialdehyde + H2O + NAD+ => succinate + NADH + 2 H+ in the cytosol. succinate semialdehyde dehydrogenase, encoded by PHATR_28191.
- 2-oxoglutarate + L-glutamine + 2 a reduced ferredoxin [iron-sulfur] cluster + 2 H+ => 2 L-glutamate + 2 an oxidized ferredoxin [iron-sulfur] cluster in the cytosol. L-glutamate:ferredoxin oxidoreductase (transaminating), encoded by (PHATRDRAFT_56605) or (PHATRDRAFT_20342) or (PHATRDRAFT_51214).